2702.168 (emmamglass/Gardnerella_Pangenome): Aminoacyl-tRNA biosynthesis
Organism: Gardnerella vaginalis
20 reactions and 23 genes.
The model file names no subsystems; reactions are grouped by the subsystem or pathway that their identifiers have in BiGG, VMH, KEGG or MetaCyc, so a group may be only a fragment of its pathway.
The model names genes by KEGG entries, such as gvg:HMPREF0421_20153. These are probably homologs, not this organism's own genes.

- L-Tryptophan + tRNA(Trp) + ATP <=> L-Tryptophanyl-tRNA(Trp) + PPi + AMP + H+ in the cytosol. L-Tryptophan -tRNA(Trp) ligase (AMP-forming) (EC 6.1.1.2), encoded by gvg:HMPREF0421_20153.
- L-Histidine + tRNA(His) + ATP <=> L-Histidyl-tRNA(His) + PPi + AMP + H+ in the cytosol. Histidyl-tRNA synthetase (EC 6.1.1.21), encoded by gvg:HMPREF0421_20833.
- tRNA(Lys) + ATP + L-Lysine <=> L-Lysyl-tRNA + PPi + AMP in the cytosol. L-Lysine:tRNALys ligase (AMP-forming) (EC 6.1.1.6), encoded by roa:Pd630_LPD00070 or gvg:HMPREF0421_20537.
- tRNA(Phe) + ATP + L-Phenylalanine <=> L-Phenylalanyl-tRNA(Phe) + PPi + AMP + H+ in the cytosol. L-Phenylalanine:tRNA(Ala) ligase (AMP-forming) (EC 6.1.1.20), encoded by gvg:HMPREF0421_20584 or gvh:HMPREF9231_0965.
- tRNA(Cys) + L-Cysteine + ATP <=> L-Cysteinyl-tRNA(Cys) + PPi + AMP + H+ in the cytosol. L-Cysteine:tRNA(Cys) ligase (AMP-forming) (EC 6.1.1.16), encoded by gvh:HMPREF9231_0399.
- L-Arginine + tRNA(Arg) + ATP <=> L-Arginyl-tRNA + PPi + AMP + H+ in the cytosol. Arginyl-tRNA synthetase (EC 6.1.1.19), encoded by gvh:HMPREF9231_0203.
- tRNA(Asp) + ATP + L-Aspartate <=> L-Aspartyl-tRNA(Asp) + PPi + AMP + H+ in the cytosol. Aspartyl-tRNA synthetase (EC 6.1.1.12, 6.1.1.23), encoded by gvg:HMPREF0421_20832 or puv:PUV_24770.
- L-Threonine + tRNA(Thr) + ATP <=> L-Threonyl-tRNA(Thr) + PPi + AMP + 2 H+ in the cytosol. L-Threonine:tRNA(Thr) ligase (AMP-forming) (EC 6.1.1.3), encoded by gvg:HMPREF0421_20690.
- tRNA(Asn) + ATP + L-Aspartate <=> Asp-tRNA(Asn) + PPi + AMP in the cytosol. L-Aspartate:tRNAAsp ligase (AMP-forming) (EC 6.1.1.23), encoded by puv:PUV_24770.
- Asn-tRNA(Asn) + ADP + Phosphate + L-Glutamate + 2 H+ <=> Asp-tRNA(Asn) + H2O + ATP + L-Glutamine in the cytosol. Asp-tRNA(Asn):L-glutamine amido-ligase (ADP-forming) (EC 6.3.5.6), encoded by gvg:HMPREF0421_20065 or gvg:HMPREF0421_20064 or gvg:HMPREF0421_20063.
- Glu-tRNA(Gln) + H2O + ATP + L-Glutamine <=> Gln-tRNA(Gln) + ADP + Phosphate + L-Glutamate + H+ in the cytosol. Glu-Trna(Gln):L-Glutamine Amido-Ligase(Adp-Forming) (EC 6.3.5.7), encoded by gvg:HMPREF0421_20065 or gvg:HMPREF0421_20064 or gvg:HMPREF0421_20063.
- tRNA(Tyr) + ATP + L-Tyrosine <=> L-Tyrosyl-tRNA(Tyr) + PPi + AMP + H+ in the cytosol. L-Tyrosine:tRNA(Tyr) ligase (AMP-forming) (EC 6.1.1.1), encoded by gvh:HMPREF9231_0961.
- tRNA(Pro) + ATP + L-Proline <=> L-Prolyl-tRNA(Pro) + PPi + AMP + 2 H+ in the cytosol. L-Proline:tRNA(Pro) ligase (AMP-forming) (EC 6.1.1.15), encoded by gvh:HMPREF9231_0633.
- tRNA(Gly) + ATP + Glycine <=> Glycyl-tRNA(Gly) + PPi + AMP + H+ in the cytosol. Glycine:tRNA(Gly) ligase (AMP-forming) (EC 6.1.1.14), encoded by gvg:HMPREF0421_20511.
- ATP + L-Alanine + tRNA(Ala) <=> PPi + AMP + H+ + L-Alanyl-tRNA in the cytosol. Alanine---Trna Ligase (EC 6.1.1.7), encoded by gvh:HMPREF9231_0443.
- tRNA(Ile) + ATP + L-Isoleucine <=> L-Isoleucyl-tRNA(Ile) + PPi + AMP + H+ in the cytosol. Isoleucyl-tRNA synthetase (EC 6.1.1.5), encoded by gvh:HMPREF9231_1070.
- tRNA(Ser) + ATP + L-Serine <=> L-Seryl-tRNA(Ser) + PPi + AMP + 2 H+ in the cytosol. L-Serine:tRNA(Ser) ligase (AMP-forming) (EC 6.1.1.11), encoded by gvg:HMPREF0421_20415.
- tRNA(Val) + ATP + L-Valine <=> L-Valyl-tRNA(Val) + PPi + AMP + H+ in the cytosol. L-Valine:tRNAVal ligase (AMP-forming) (EC 6.1.1.9), encoded by gvh:HMPREF9231_0202.
- tRNA(Met) + ATP + L-Methionine <=> PPi + AMP + H+ + L-Methionyl-tRNA in the cytosol. L-Methionine:tRNAMet ligase (AMP-forming) (EC 6.1.1.10), encoded by gvg:HMPREF0421_20283.
- tRNA(Leu) + ATP + L-Leucine <=> L-Leucyl-tRNA + PPi + AMP + H+ in the cytosol. L-Leucine:tRNA(Leu) ligase (AMP-forming) (EC 6.1.1.4), encoded by gvh:HMPREF9231_0829.

Genes: gvg:HMPREF0421_20153, gvg:HMPREF0421_20833, gvg:HMPREF0421_20065, gvg:HMPREF0421_20064, gvg:HMPREF0421_20063, roa:Pd630_LPD00070, gvg:HMPREF0421_20537, gvg:HMPREF0421_20584, gvh:HMPREF9231_0965, gvh:HMPREF9231_0399, gvh:HMPREF9231_0203, gvg:HMPREF0421_20832, puv:PUV_24770, gvg:HMPREF0421_20690, gvh:HMPREF9231_0961, gvh:HMPREF9231_0633, gvg:HMPREF0421_20511, gvh:HMPREF9231_0443, gvh:HMPREF9231_1070, gvg:HMPREF0421_20415, gvh:HMPREF9231_0202, gvg:HMPREF0421_20283, gvh:HMPREF9231_0829